Nucleotide Salvage Pathway in an organism or community that the file does not name
Subsystem of GCF_020709275.1 (pascalaldo/bigg_models_data), a genome-scale metabolic model of an organism or community that the file does not name. It holds 90 reactions and 81 genes.
The model file names no subsystems; reactions are grouped by the subsystem or pathway that their identifiers have in BiGG, VMH, KEGG or MetaCyc, so a group may be only a fragment of its pathway.

1. Adenylate kinase (ADK1), EC 2.7.4.3
   AMP + ATP <-> 2 ADP  (cytosol)
   Genes: CLOINNGCF_020709275_17585

2. Adentylate kinase (GTP) (ADK3), EC 2.7.4.10, 2.7.4.4
   AMP + GTP <-> ADP + GDP  (cytosol)
   Genes: CLOINNGCF_020709275_17585

3. Adenylate cyclase (ADNCYC), EC 4.6.1.1
   ATP -> CAMP + Diphosphate  (cytosol)
   Genes: CLOINNGCF_020709275_03515 or CLOINNGCF_020709275_11870

4. 3',5'-cyclic-nucleotide phosphodiesterase (PDE1), EC 3.1.4.17, 3.1.4.53
   CAMP + H2O -> AMP + H+  (cytosol)
   Genes: CLOINNGCF_020709275_01040 or CLOINNGCF_020709275_10195

5. ADPribose diphosphatase (ADPRDP), EC 3.6.1.13
   ADPribose + H2O -> AMP + 2 H+ + Alpha-D-Ribose 5-phosphate  (cytosol)
   Genes: CLOINNGCF_020709275_05030 or CLOINNGCF_020709275_06015

6. ATP amine hydrolysis (spontaneous) (ATPHs), EC 3.5.4.17, 3.5.4.18
   ATP + H2O + H+ -> ITP + Ammonium  (cytosol)
   Genes: none (spontaneous)

7. Adentylate kinase (ITP) (ADK4)
   AMP + ITP <-> ADP + IDP  (cytosol)
   Genes: CLOINNGCF_020709275_17585

8. Nucleoside triphosphate pyrophosphorylase (itp) (NTPP9), EC 3.6.1.-, 3.6.1.8, 3.6.1.9
   H2O + ITP -> H+ + IMP + Diphosphate  (cytosol)
   Genes: CLOINNGCF_020709275_04870 or CLOINNGCF_020709275_11840

9. 5'-nucleotidase (IMP) (NTD11), EC 3.1.3.5, 3.1.3.99
   H2O + IMP -> Inosine + Phosphate  (cytosol)
   Genes: CLOINNGCF_020709275_07610

10. Inosine hydrolase (INSH), EC 3.2.2.1, 3.2.2.2, 3.2.2.8
   H2O + Inosine -> Hypoxanthine + D-Ribose  (cytosol)
   Genes: CLOINNGCF_020709275_02650

11. Hypoxanthine dehydrogenase (HXAND), EC 1.17.1.4
   H2O + Hypoxanthine + NAD+ -> H+ + NADH + Xanthine  (cytosol)
   Genes: (CLOINNGCF_020709275_18750 and CLOINNGCF_020709275_18755) or (CLOINNGCF_020709275_18745 and CLOINNGCF_020709275_18750 and CLOINNGCF_020709275_18755)

12. Purine-nucleoside phosphorylase (Xanthosine) (PUNP7), EC 2.4.2.-, 2.4.2.1
   Phosphate + Xanthosine <-> Alpha-D-Ribose 1-phosphate + Xanthine  (cytosol)
   Genes: CLOINNGCF_020709275_09995 or CLOINNGCF_020709275_16185

13. Purine-nucleoside phosphorylase (Adenosine) (PUNP1), EC 2.4.2.1
   Adenosine + Phosphate <-> Adenine + Alpha-D-Ribose 1-phosphate  (cytosol)
   Genes: CLOINNGCF_020709275_02825 or CLOINNGCF_020709275_09995 or CLOINNGCF_020709275_16185

14. Adenine deaminase (ADD), EC 3.5.4.2
   Adenine + H2O + H+ -> Hypoxanthine + Ammonium  (cytosol)
   Genes: CLOINNGCF_020709275_00255 or CLOINNGCF_020709275_09210

15. Hypoxanthine phosphoribosyltransferase (Hypoxanthine) (HXPRT), EC 2.4.2.8
   Hypoxanthine + 5-Phospho-alpha-D-ribose 1-diphosphate -> IMP + Diphosphate  (cytosol)
   Genes: CLOINNGCF_020709275_01465

16. Purine-nucleoside phosphorylase (Inosine) (PUNP5), EC 2.4.2.1, 2.4.2.15
   Inosine + Phosphate <-> Hypoxanthine + Alpha-D-Ribose 1-phosphate  (cytosol)
   Genes: CLOINNGCF_020709275_09995 or CLOINNGCF_020709275_16185

17. Purine-nucleoside phosphorylase (Deoxyinosine) (PUNP6), EC 2.4.2.1, 2.4.2.4
   Deoxyinosine + Phosphate <-> 2-Deoxy-D-ribose 1-phosphate + Hypoxanthine  (cytosol)
   Genes: CLOINNGCF_020709275_09995 or CLOINNGCF_020709275_16185

18. Deoxyuridine phosphorylase (DURIPP), EC 2.4.2.1, 2.4.2.2, 2.4.2.3, 2.4.2.4
   Deoxyuridine + Phosphate <-> 2-Deoxy-D-ribose 1-phosphate + Uracil  (cytosol)
   Genes: CLOINNGCF_020709275_07855 or CLOINNGCF_020709275_16185

19. Purine-nucleoside phosphorylase (Deoxyadenosine) (PUNP2), EC 2.4.2.1
   Deoxyadenosine + Phosphate <-> 2-Deoxy-D-ribose 1-phosphate + Adenine  (cytosol)
   Genes: CLOINNGCF_020709275_09995 or CLOINNGCF_020709275_16185

20. Purine-nucleoside phosphorylase (Deoxyguanosine) (PUNP4), EC 2.4.2.1, 2.4.2.4
   Deoxyguanosine + Phosphate <-> 2-Deoxy-D-ribose 1-phosphate + Guanine  (cytosol)
   Genes: CLOINNGCF_020709275_09995 or CLOINNGCF_020709275_16185

21. Thymidine phosphorylase (TMDPP), EC 2.4.2.2, 2.4.2.4
   Phosphate + Thymidine <-> 2-Deoxy-D-ribose 1-phosphate + Thymine  (cytosol)
   Genes: CLOINNGCF_020709275_07855

22. Guanine deaminase (GUAD), EC 3.5.4.3
   Guanine + H2O + H+ -> Ammonium + Xanthine  (cytosol)
   Genes: CLOINNGCF_020709275_15210

23. Xanthine phosphoribosyltransferase (XPPT), EC 2.4.2.22, 2.4.2.8
   5-Phospho-alpha-D-ribose 1-diphosphate + Xanthine -> Diphosphate + Xanthosine 5'-phosphate  (cytosol)
   Genes: CLOINNGCF_020709275_18495

24. Guanine phosphoribosyltransferase (GUAPRT), EC 2.4.2.22, 2.4.2.7, 2.4.2.8
   Guanine + 5-Phospho-alpha-D-ribose 1-diphosphate -> GMP + Diphosphate  (cytosol)
   Genes: CLOINNGCF_020709275_01465

25. Guanylate kinase (GMP:ATP) (GK1), EC 2.7.4.8
   ATP + GMP <-> ADP + GDP  (cytosol)
   Genes: CLOINNGCF_020709275_12580

26. Purine-nucleoside phosphorylase (Guanosine) (PUNP3), EC 2.4.2.1, 2.4.2.15
   Guanosine + Phosphate <-> Guanine + Alpha-D-Ribose 1-phosphate  (cytosol)
   Genes: CLOINNGCF_020709275_09995 or CLOINNGCF_020709275_16185

27. Pyrimidine-nucleoside phosphorylase (uracil) (PYNP2r), EC 2.4.2.2, 2.4.2.3
   Phosphate + Uridine <-> Alpha-D-Ribose 1-phosphate + Uracil  (cytosol)
   Genes: CLOINNGCF_020709275_07855 or CLOINNGCF_020709275_18180

28. Uracil phosphoribosyltransferase (UPPRT), EC 2.4.2.9
   5-Phospho-alpha-D-ribose 1-diphosphate + Uracil -> Diphosphate + UMP  (cytosol)
   Genes: CLOINNGCF_020709275_03990 or CLOINNGCF_020709275_13250

29. 5'-nucleotidase (UMP) (NTD2), EC 3.1.3.5
   H2O + UMP -> Phosphate + Uridine  (cytosol)
   Genes: CLOINNGCF_020709275_16020

30. Uridine kinase  ATPUridine (URIK1), EC 2.7.1.213, 2.7.1.48
   ATP + Uridine -> ADP + H+ + UMP  (cytosol)
   Genes: CLOINNGCF_020709275_05425 or CLOINNGCF_020709275_11775

31. UMP kinase (UMPK), EC 2.7.4.14, 2.7.4.22, 2.7.4.4
   ATP + UMP <-> ADP + UDP  (cytosol)
   Genes: CLOINNGCF_020709275_07430 or CLOINNGCF_020709275_08065

32. Uridine kinase (GTP:Uridine) (URIK2), EC 2.7.1.48
   GTP + Uridine -> GDP + H+ + UMP  (cytosol)
   Genes: CLOINNGCF_020709275_05425 or CLOINNGCF_020709275_11775

33. Adenine phosphoribosyltransferase (ADPT), EC 2.4.2.7, 2.4.2.8
   Adenine + 5-Phospho-alpha-D-ribose 1-diphosphate -> AMP + Diphosphate  (cytosol)
   Genes: CLOINNGCF_020709275_05235

34. Cytidine deaminase (CYTD), EC 3.5.4.5
   Cytidine + H2O + H+ -> Ammonium + Uridine  (cytosol)
   Genes: CLOINNGCF_020709275_07300

35. ATP:cytidine 5'-phosphotransferase (CYTDK1), EC 2.7.1.213, 2.7.1.48
   ATP + Cytidine -> ADP + CMP + H+  (cytosol)
   Genes: CLOINNGCF_020709275_05425 or CLOINNGCF_020709275_11775

36. Cytidine kinase (GTP) (CYTDK2), EC 2.7.1.213, 2.7.1.48
   Cytidine + GTP -> CMP + GDP + H+  (cytosol)
   Genes: CLOINNGCF_020709275_05425 or CLOINNGCF_020709275_11775

37. Cytidylate kinase (CMP) (CYTK1), EC 2.7.4.14, 2.7.4.25
   ATP + CMP <-> ADP + CDP  (cytosol)
   Genes: CLOINNGCF_020709275_07430

38. Nucleoside-diphosphate kinase (ATP:CDP) (NDPK3), EC 2.7.4.6
   ATP + CDP <-> ADP + CTP  (cytosol)
   Genes: CLOINNGCF_020709275_08890

39. Nucleoside triphosphate pyrophosphorylase (ctp) (NTPP4), EC 3.6.1.65, 3.6.1.8, 3.6.1.9
   CTP + H2O -> CMP + H+ + Diphosphate  (cytosol)
   Genes: CLOINNGCF_020709275_01030 or CLOINNGCF_020709275_18610

40. Ribonucleoside triphosphate reductase  CTP (RNTR3), EC 1.17.4.2
   CTP + Reduced thioredoxin -> DCTP + H2O + Oxidized thioredoxin  (cytosol)
   Genes: CLOINNGCF_020709275_03415 or CLOINNGCF_020709275_05755 or CLOINNGCF_020709275_07950

41. DCTP deaminase (DCTPD), EC 3.5.4.13
   DCTP + H2O + H+ -> DUTP + Ammonium  (cytosol)
   Genes: CLOINNGCF_020709275_16040

42. DUTP diphosphatase (DUTPDP), EC 3.6.1.-, 3.6.1.23, 3.6.1.9
   DUTP + H2O -> DUMP + H+ + Diphosphate  (cytosol)
   Genes: CLOINNGCF_020709275_04510

43. 5'-nucleotidase (dUMP) (NTD1), EC 3.1.3.5, 3.1.3.89
   DUMP + H2O -> Deoxyuridine + Phosphate  (cytosol)
   Genes: CLOINNGCF_020709275_16020

44. Deoxyuridine kinase (ATP:Deoxyuridine) (DURIK1), EC 2.7.1.145, 2.7.1.21
   ATP + Deoxyuridine -> ADP + DUMP + H+  (cytosol)
   Genes: CLOINNGCF_020709275_19250

45. Uridylate kinase (dUMP) (URIDK2r), EC 2.7.4.13, 2.7.4.4, 2.7.4.9
   ATP + DUMP <-> ADP + DUDP  (cytosol)
   Genes: CLOINNGCF_020709275_07430 or CLOINNGCF_020709275_08065 or CLOINNGCF_020709275_18635

46. Nucleoside-diphosphate kinase (ATP:dUDP) (NDPK6), EC 2.7.4.6
   ATP + DUDP <-> ADP + DUTP  (cytosol)
   Genes: CLOINNGCF_020709275_08890

47. Nucleoside-diphosphate kinase (ATP:dCDP) (NDPK7), EC 2.7.4.6
   ATP + DCDP <-> ADP + DCTP  (cytosol)
   Genes: CLOINNGCF_020709275_08890

48. Nucleoside triphosphate pyrophosphorylase (dctp) (NTPP3), EC 3.6.1.12, 3.6.1.65, 3.6.1.9
   DCTP + H2O -> DCMP + H+ + Diphosphate  (cytosol)
   Genes: CLOINNGCF_020709275_01030 or CLOINNGCF_020709275_03620 or CLOINNGCF_020709275_18610

49. Cytidylate kinase (dCMP) (CYTK2), EC 2.7.4.13, 2.7.4.14, 2.7.4.25
   ATP + DCMP <-> ADP + DCDP  (cytosol)
   Genes: CLOINNGCF_020709275_07430

50. 5'-nucleotidase (dCMP) (NTD3), EC 3.1.3.5, 3.1.3.89
   DCMP + H2O -> Deoxycytidine + Phosphate  (cytosol)

51. Deoxycytidine deaminase (DCYTD), EC 3.5.4.5
   Deoxycytidine + H2O + H+ -> Deoxyuridine + Ammonium  (cytosol)
   Genes: CLOINNGCF_020709275_07300 or CLOINNGCF_020709275_16040

52. Pyruvate kinase(4) (PYK4), EC 2.7.1.40
   CDP + H+ + Phosphoenolpyruvate -> CTP + Pyruvate  (cytosol)
   Genes: CLOINNGCF_020709275_12805

53. Ribonucleoside-diphosphate reductase (CDP) (RNDR3), EC 1.17.4.1
   CDP + Reduced thioredoxin -> DCDP + H2O + Oxidized thioredoxin  (cytosol)
   Genes: CLOINNGCF_020709275_00430 or CLOINNGCF_020709275_01860 or CLOINNGCF_020709275_05865 or CLOINNGCF_020709275_07950 or CLOINNGCF_020709275_17345 or (CLOINNGCF_020709275_01865 and CLOINNGCF_020709275_01870)

54. Deoxyguanylate kinase (dGMP:ATP) (DGK1), EC 2.7.4.12, 2.7.4.13, 2.7.4.8
   ATP + DGMP <-> ADP + DGDP  (cytosol)
   Genes: CLOINNGCF_020709275_12580

55. Nucleoside-diphosphate kinase (ATP:dGDP) (NDPK5), EC 2.7.4.6
   ATP + DGDP <-> ADP + DGTP  (cytosol)
   Genes: CLOINNGCF_020709275_08890

56. Nucleoside triphosphate tripolyhydrolase (NTPTP1), EC 3.1.5.1
   DGTP + H2O -> Deoxyguanosine + Inorganic triphosphate  (cytosol)
   Genes: CLOINNGCF_020709275_16590

57. Diguanylate cyclase (DGUNC)
   2 GTP -> Cyclic diguanosine monophosphate + 2 Diphosphate  (cytosol)
   Genes: CLOINNGCF_020709275_00040 or CLOINNGCF_020709275_02525 or CLOINNGCF_020709275_04500 or CLOINNGCF_020709275_04770 or CLOINNGCF_020709275_04905 or CLOINNGCF_020709275_10190 or CLOINNGCF_020709275_10265 or CLOINNGCF_020709275_11970 or CLOINNGCF_020709275_12005 or CLOINNGCF_020709275_12340 or CLOINNGCF_020709275_13215 or CLOINNGCF_020709275_15015 or CLOINNGCF_020709275_15690 or CLOINNGCF_020709275_19820

58. GTP amine hydrolysis (spontaneous) (GTPHs)
   GTP + H2O + H+ -> Ammonium + XTP  (cytosol)
   Genes: none (spontaneous)

59. Nucleoside triphosphate pyrophosphorylase (xtp) (NTPP11), EC 3.6.1.-, 3.6.1.66
   H2O + XTP -> H+ + Diphosphate + Xanthosine 5'-phosphate  (cytosol)
   Genes: CLOINNGCF_020709275_04870 or CLOINNGCF_020709275_11840

60. Guanylate cyclase (GUACYC), EC 4.6.1.1, 4.6.1.2
   GTP -> 3',5'-Cyclic GMP + Diphosphate  (cytosol)
   Genes: CLOINNGCF_020709275_04505 or CLOINNGCF_020709275_06075 or CLOINNGCF_020709275_10265 or CLOINNGCF_020709275_11870 or CLOINNGCF_020709275_14810 or CLOINNGCF_020709275_15015

61. 3',5'-cyclic-nucleotide phosphodiesterase (PDE4), EC 3.1.4.17, 3.1.4.35
   3',5'-Cyclic GMP + H2O -> GMP + H+  (cytosol)
   Genes: CLOINNGCF_020709275_01040 or CLOINNGCF_020709275_05925 or CLOINNGCF_020709275_10190 or CLOINNGCF_020709275_10195 or CLOINNGCF_020709275_10265

62. Linear diguanylate phosphodiesterase (LDGUNPD)
   5-Phosphoguanylyl(3->5)guanosine + H2O -> 2 GMP + H+  (cytosol)
   Genes: CLOINNGCF_020709275_01265

63. Nucleoside-diphosphate kinase (ATP:GDP) (NDPK1), EC 2.7.4.6
   ATP + GDP <-> ADP + GTP  (cytosol)
   Genes: CLOINNGCF_020709275_08890

64. Nucleoside-diphosphate kinase (ATP:UDP) (NDPK2), EC 2.7.4.6
   ATP + UDP <-> ADP + UTP  (cytosol)
   Genes: CLOINNGCF_020709275_08890

65. Nucleoside triphosphate pyrophosphorylase (utp) (NTPP8), EC 3.6.1.8, 3.6.1.9
   H2O + UTP -> H+ + Diphosphate + UMP  (cytosol)
   Genes: CLOINNGCF_020709275_13825

66. Ribonucleoside triphosphate reductase  UTP (RNTR4), EC 1.17.4.2
   Reduced thioredoxin + UTP -> DUTP + H2O + Oxidized thioredoxin  (cytosol)
   Genes: CLOINNGCF_020709275_03415 or CLOINNGCF_020709275_05755 or CLOINNGCF_020709275_07950

67. Nicotinate-nucleotide adenylyltransferase (NNATr), EC 2.7.7.1, 2.7.7.18
   ATP + H+ + Nicotinate D-ribonucleotide <-> Deamino-NAD+ + Diphosphate  (cytosol)
   Genes: CLOINNGCF_020709275_08375

68. 5'-nucleotidase (AMP) (NTD7), EC 3.1.3.5
   AMP + H2O -> Adenosine + Phosphate  (cytosol)
   Genes: CLOINNGCF_020709275_07610

69. Adenosine kinase (ADNK1), EC 2.7.1.20, 2.7.1.74
   Adenosine + ATP -> ADP + AMP + H+  (cytosol)
   Genes: CLOINNGCF_020709275_17585

70. Nucleoside-triphosphatase (GTP) (NTP3), EC 3.6.1.15, 3.6.1.5, 3.6.5.1, 3.6.5.2, 3.6.5.3, 3.6.5.4, 3.6.5.5, 3.6.5.6
   GTP + H2O -> GDP + H+ + Phosphate  (cytosol)
   Genes: CLOINNGCF_020709275_05155 or CLOINNGCF_020709275_09440 or CLOINNGCF_020709275_13290 or CLOINNGCF_020709275_15940 or (CLOINNGCF_020709275_15320 and CLOINNGCF_020709275_15940 and CLOINNGCF_020709275_15945)

71. Pyruvate kinase(2) (PYK2), EC 2.7.1.40
   H+ + Phosphoenolpyruvate + UDP -> Pyruvate + UTP  (cytosol)
   Genes: CLOINNGCF_020709275_12805

72. Pyruvate kinase(3) (PYK3), EC 2.7.1.40
   GDP + H+ + Phosphoenolpyruvate -> GTP + Pyruvate  (cytosol)
   Genes: CLOINNGCF_020709275_12805

73. Ribonucleoside-diphosphate reductase (ADP) (RNDR1), EC 1.17.4.1
   ADP + Reduced thioredoxin -> DADP + H2O + Oxidized thioredoxin  (cytosol)
   Genes: CLOINNGCF_020709275_00430 or CLOINNGCF_020709275_01860 or CLOINNGCF_020709275_05865 or CLOINNGCF_020709275_07950 or CLOINNGCF_020709275_17345 or (CLOINNGCF_020709275_01865 and CLOINNGCF_020709275_01870)

74. Deoxyadenylate kinase (DADK), EC 2.7.4.11, 2.7.4.13, 2.7.4.3
   ATP + DAMP <-> ADP + DADP  (cytosol)
   Genes: CLOINNGCF_020709275_17585

75. Nucleoside-diphosphate kinase (ATP:dADP) (NDPK8), EC 2.7.4.6
   ATP + DADP <-> ADP + DATP  (cytosol)
   Genes: CLOINNGCF_020709275_08890

76. DATP amine hydrolysis (spontaneous) (DATPHs)
   DATP + H2O + H+ -> DITP(4-) + Ammonium  (cytosol)
   Genes: none (spontaneous)

77. Nucleoside-triphosphatase (dITP) (NTP11)
   DITP(4-) + H2O -> DIDP; 2'-deoxyinosine-5'-diphosphate(3-) + H+ + Phosphate  (cytosol)
   Genes: CLOINNGCF_020709275_04870

78. Nucleoside triphosphate pyrophosphorylase (ditp) (NTPP10), EC 3.6.1.-, 3.6.1.66
   DITP(4-) + H2O -> DIMP C10H12N4O7P + H+ + Diphosphate  (cytosol)
   Genes: CLOINNGCF_020709275_04870 or CLOINNGCF_020709275_11840

79. 5'-nucleotidase (dIMP) (NTD12)
   DIMP C10H12N4O7P + H2O -> Deoxyinosine + Phosphate  (cytosol)

80. Nucleoside triphosphate pyrophosphorylase (datp) (NTPP5), EC 3.6.1.19, 3.6.1.9
   DATP + H2O -> DAMP + H+ + Diphosphate  (cytosol)
   Genes: CLOINNGCF_020709275_03620

81. Ribonucleoside-diphosphate reductase (GDP) (RNDR2), EC 1.17.4.1
   GDP + Reduced thioredoxin -> DGDP + H2O + Oxidized thioredoxin  (cytosol)
   Genes: CLOINNGCF_020709275_00430 or CLOINNGCF_020709275_01860 or CLOINNGCF_020709275_05865 or CLOINNGCF_020709275_07950 or CLOINNGCF_020709275_17345 or (CLOINNGCF_020709275_01865 and CLOINNGCF_020709275_01870)

82. Ribonucleoside-diphosphate reductase (UDP) (RNDR4), EC 1.17.4.1
   Reduced thioredoxin + UDP -> DUDP + H2O + Oxidized thioredoxin  (cytosol)
   Genes: CLOINNGCF_020709275_00430 or CLOINNGCF_020709275_01860 or CLOINNGCF_020709275_05865 or CLOINNGCF_020709275_07950 or CLOINNGCF_020709275_17345 or (CLOINNGCF_020709275_01865 and CLOINNGCF_020709275_01870)

83. Ribonucleoside triphosphate reductase  ATP (RNTR1), EC 1.17.4.2
   ATP + Reduced thioredoxin -> DATP + H2O + Oxidized thioredoxin  (cytosol)
   Genes: CLOINNGCF_020709275_03415 or CLOINNGCF_020709275_05755 or CLOINNGCF_020709275_07950

84. Ribonucleoside triphosphate reductase  GTP (RNTR2), EC 1.17.4.2
   GTP + Reduced thioredoxin -> DGTP + H2O + Oxidized thioredoxin  (cytosol)
   Genes: CLOINNGCF_020709275_03415 or CLOINNGCF_020709275_05755 or CLOINNGCF_020709275_07950

85. Xanthosine hydrolase (XTSNH), EC 3.2.2.1
   H2O + Xanthosine -> D-Ribose + Xanthine  (cytosol)
   Genes: CLOINNGCF_020709275_02650

86. DTMP kinase (DTMPK), EC 2.7.4.12, 2.7.4.13, 2.7.4.9
   ATP + DTMP <-> ADP + DTDP  (cytosol)
   Genes: CLOINNGCF_020709275_03455

87. Nucleoside-diphosphate kinase (ATP:dTDP) (NDPK4), EC 2.7.4.6
   ATP + DTDP <-> ADP + DTTP  (cytosol)
   Genes: CLOINNGCF_020709275_08890

88. Nucleoside triphosphate pyrophosphorylase (dttp) (NTPP7), EC 3.6.1.19, 3.6.1.9
   DTTP + H2O -> DTMP + H+ + Diphosphate  (cytosol)
   Genes: CLOINNGCF_020709275_03620 or CLOINNGCF_020709275_13825

89. 5'-nucleotidase (dTMP) (NTD5), EC 3.1.3.35, 3.1.3.5, 3.1.3.89
   DTMP + H2O -> Phosphate + Thymidine  (cytosol)
   Genes: CLOINNGCF_020709275_16020

90. Thymidine kinase (ATP:thymidine) (TMDK1), EC 2.7.1.145, 2.7.1.21
   ATP + Thymidine -> ADP + DTMP + H+  (cytosol)
   Genes: CLOINNGCF_020709275_19250

Genes: CLOINNGCF_020709275_00255, CLOINNGCF_020709275_09210, CLOINNGCF_020709275_17585, CLOINNGCF_020709275_03515, CLOINNGCF_020709275_11870, CLOINNGCF_020709275_05030, CLOINNGCF_020709275_06015, CLOINNGCF_020709275_05235, CLOINNGCF_020709275_07300, CLOINNGCF_020709275_05425, CLOINNGCF_020709275_11775, CLOINNGCF_020709275_07430, CLOINNGCF_020709275_16040, CLOINNGCF_020709275_12580, CLOINNGCF_020709275_00040, CLOINNGCF_020709275_02525, CLOINNGCF_020709275_04500, CLOINNGCF_020709275_04770, CLOINNGCF_020709275_04905, CLOINNGCF_020709275_10190, CLOINNGCF_020709275_10265, CLOINNGCF_020709275_11970, CLOINNGCF_020709275_12005, CLOINNGCF_020709275_12340, CLOINNGCF_020709275_13215, CLOINNGCF_020709275_15015, CLOINNGCF_020709275_15690, CLOINNGCF_020709275_19820, CLOINNGCF_020709275_03455, CLOINNGCF_020709275_19250, CLOINNGCF_020709275_07855, CLOINNGCF_020709275_16185, CLOINNGCF_020709275_04510, CLOINNGCF_020709275_04505, CLOINNGCF_020709275_06075, CLOINNGCF_020709275_14810, CLOINNGCF_020709275_15210, CLOINNGCF_020709275_01465, CLOINNGCF_020709275_18750, CLOINNGCF_020709275_18755, CLOINNGCF_020709275_18745, CLOINNGCF_020709275_02650, CLOINNGCF_020709275_01265, CLOINNGCF_020709275_08890, CLOINNGCF_020709275_08375, CLOINNGCF_020709275_16020, CLOINNGCF_020709275_07610, CLOINNGCF_020709275_04870, CLOINNGCF_020709275_05155, CLOINNGCF_020709275_09440, CLOINNGCF_020709275_13290, CLOINNGCF_020709275_15940, CLOINNGCF_020709275_15320, CLOINNGCF_020709275_15945, CLOINNGCF_020709275_11840, CLOINNGCF_020709275_01030, CLOINNGCF_020709275_03620, CLOINNGCF_020709275_18610, CLOINNGCF_020709275_13825, CLOINNGCF_020709275_16590, CLOINNGCF_020709275_01040, CLOINNGCF_020709275_10195, CLOINNGCF_020709275_05925, CLOINNGCF_020709275_02825, CLOINNGCF_020709275_09995, CLOINNGCF_020709275_12805, CLOINNGCF_020709275_18180, CLOINNGCF_020709275_00430, CLOINNGCF_020709275_01860, CLOINNGCF_020709275_05865, CLOINNGCF_020709275_07950, CLOINNGCF_020709275_17345, CLOINNGCF_020709275_01865, CLOINNGCF_020709275_01870, CLOINNGCF_020709275_03415, CLOINNGCF_020709275_05755, CLOINNGCF_020709275_08065, CLOINNGCF_020709275_03990, CLOINNGCF_020709275_13250, CLOINNGCF_020709275_18635, CLOINNGCF_020709275_18495